A KEGG organism pathway
Organism: Halomonas chromatireducens (Prokaryotes > Bacteria > other Gammaproteobacteria > Halomonas)
Genes are placed on KEGG's reference pathway by orthology. The organism may not use every step.

## Reactions
* Sulfate => Adenylyl sulfate. ATP + Sulfate <=> Diphosphate + Adenylyl sulfate (R00529, EC 2.7.7.4). Catalysed by sulfate adenylyltransferase subunit 1: cysN (LOKO_00778); sulfate adenylyltransferase subunit 2: cysD (LOKO_00777).
* 3'-Phosphoadenylyl sulfate => Sulfite. Thioredoxin + 3'-Phosphoadenylyl sulfate <=> Thioredoxin disulfide + Sulfite + Adenosine 3',5'-bisphosphate (R02021, EC 1.8.4.8). Catalysed by phosphoadenosine phosphosulfate reductase: cysH (LOKO_01132).
* Sulfite => Hydrogen sulfide. Hydrogen sulfide + 3 NADP+ + 3 H2O <=> Sulfite + 3 NADPH + 3 H+ (R00858, EC 1.8.1.2). Catalysed by sulfite reductase (NADPH) hemoprotein beta-component: sir (LOKO_01913).
* Hydrogen sulfide => Sulfur. Hydrogen sulfide + 2 Ferricytochrome c <=> Sulfur + 2 Ferrocytochrome c + 2 H+ (R09499, EC 1.8.2.3). Catalysed by sulfide dehydrogenase [flavocytochrome c] flavoprotein chain: fccB (LOKO_02303); cytochrome subunit of sulfide dehydrogenase: fccA (LOKO_02302).

The pathway described above: Sulfur cycle - Halomonas chromatireducens
KEGG pathway hco01320
Class: Pathway map

Sulfur is one of the six most common chemical elements CHNOPS that constitute living organisms. This map shows a biogeochemical cycle of sulfur compounds and how different microorganisms are responsible for chemical transformations under different environments including atmospheric, hydrospheric and lithospheric environments. Details of chemical reactions and responsible enzymes are shown in map00920 for Sulfur metabolism. Here chemical transformations are represented by KEGG modules, including sulfur reduction from elemental sulfur to hydrogen sulfide by sulfur-reducing bacteria and archaea, sulfide oxidation from hydrogen sulfide to elemental sulfur by sulfur-oxidizing phototrophs, sulfur oxidataion from thiosulfate to sulfate by sulfur-oxidizing chemotrophs, dissimilatory sulfate reduction by sulfate-reducing bacteria and archaea, and assimilatory sulfate reduction by both prokaryotes and eukaryotes excluding animals.

## Modules complete in this genome
* Sulfide oxidation, sulfide => sulfur (M00985)
